Lactobacillus plantarum strain NAB2 (Tjmoutinho/Lactobacillus): Pantothenate and CoA biosynthesis
Organism: Lactiplantibacillus plantarum
11 reactions and 7 genes.
The model file names no subsystems; reactions are grouped by the subsystem or pathway that their identifiers have in BiGG, VMH, KEGG or MetaCyc, so a group may be only a fragment of its pathway.

reaction | equation | compartment | EC | gene rule | PMID
ATP:pantothenate 4'-phosphotransferase | ATP + PAN ⇌ ADP + H+ + 4-phosphopantothenate | cytosol | 2.7.1.33 | 1590_._200_._peg_._1863 or 1590_._200_._peg_._1863 | -
(R)-4'-Phosphopantothenate:L-cysteine ligase | CTP + L-Cysteine + 4-phosphopantothenate → PPi + CMP + 2 H+ + (R)-4'-Phosphopantothenoyl-L-cysteine | cytosol | 6.3.2.5 | 1590_._200_._peg_._815 | -
ATP:pantothenate 4'-phosphotransferase | ATP + N-Pantothenoylcysteine ⇌ ADP + H+ + (R)-4'-Phosphopantothenoyl-L-cysteine | cytosol | 2.7.1.33 | 1590_._200_._peg_._1863 | -
N-[(R)-4'-Phosphopantothenoyl]-L-cysteine carboxy-lyase | H+ + (R)-4'-Phosphopantothenoyl-L-cysteine → CO2 + Phosphopantetheine | cytosol | 4.1.1.36 | 1590_._200_._peg_._815 and 1590_._200_._peg_._815 | -
ATP:pantetheine-4'-phosphate adenylyltransferase | ATP + Phosphopantetheine ⇌ PPi + Dephospho-CoA | cytosol | 2.7.7.3 | 1590_._200_._peg_._3672 | -
ATP:dephospho-CoA 3'-phosphotransferase | ATP + Dephospho-CoA → ADP + CoA + H+ | cytosol | 2.7.1.24 | 1590_._200_._peg_._2930 | -
ATP:pantothenate 4'-phosphotransferase | ATP + Pantetheine ⇌ ADP + H+ + Phosphopantetheine | cytosol | 2.7.1.33, 2.7.1.34 | 1590_._200_._peg_._1863 | -
(R)-4'-Phosphopantothenate:L-cysteine ligase | ATP + L-Cysteine + 4-phosphopantothenate → PPi + AMP + 2 H+ + (R)-4'-Phosphopantothenoyl-L-cysteine | cytosol | 6.3.2.5, 6.3.2.51 | 1590_._200_._peg_._815 | -
(R)-Pantoate:NADP+ 2-oxidoreductase | NADP + Pantoate ⇌ NADPH + H+ + 2-Dehydropantoate | cytosol | 1.1.1.169 | (1590_._200_._peg_._3255 or 1590_._200_._peg_._3468) or (1590_._200_._peg_._3255 or 1590_._200_._peg_._3468) | -
5,10-Methylenetetrahydrofolate:3-methyl-2-oxobutanoate hydroxymethyltransferase | H2O + 3-Methyl-2-oxobutanoate + 5-10-Methylenetetrahydrofolate ⇌ Tetrahydrofolate + 2-Dehydropantoate | cytosol | 2.1.2.11 | 1590_._200_._peg_._3406 | -
CoA:apo-[acyl-carrier-protein] pantetheinephosphotransferase | CoA + apo-ACP → Adenosine 3-5-bisphosphate + ACP | cytosol | 2.7.8.-, 2.7.8.7 | - | -